Pathway: Metabolic pathways - Longicatena caecimuris (part 2 of 5)
KEGG pathway lcg01100
Organism: Longicatena caecimuris (Prokaryotes > Bacteria > other Bacillota > Longicatena)
Genes are placed on KEGG's reference pathway by orthology. The organism may not use every step.

C1-unit interconversion, prokaryotes (module M00140, complete in this genome)
3) 5,10-Methenyltetrahydrofolate <=> 10-Formyltetrahydrofolate. 5,10-Methenyltetrahydrofolate + H2O <=> 10-Formyltetrahydrofolate + H+ (R01655, EC 3.5.4.9). Catalysed by methylenetetrahydrofolate dehydrogenase (NADP+) / methenyltetrahydrofolate cyclohydrolase: folD.
4) 10-Formyltetrahydrofolate <=> Tetrahydrofolate. Tetrahydrofolate + Formate + ATP <=> ADP + Orthophosphate + 10-Formyltetrahydrofolate (R00943, EC 6.3.4.3). Catalysed by formate--tetrahydrofolate ligase: fhs (L3BBH23_02110).

Formaldehyde assimilation, ribulose monophosphate pathway (module M00345, complete in this genome)
1) D-Ribulose 5-phosphate + Formaldehyde <=> D-arabino-Hex-3-ulose 6-phosphate (R05338, EC 4.1.2.43). Catalysed by 3-hexulose-6-phosphate synthase: hxlA (L3BBH23_22940).
2) D-arabino-Hex-3-ulose 6-phosphate <=> D-Fructose 6-phosphate (R05339, EC 5.3.1.27). Catalysed by 6-phospho-3-hexuloisomerase: hxlB (L3BBH23_22930).
3) D-Fructose 6-phosphate <=> D-Fructose 1,6-bisphosphate. Reaction R00756 (pfkA), as in step 3 of module M00001.
4) D-Fructose 1,6-bisphosphate <=> D-Glyceraldehyde 3-phosphate. Reaction R01068 (fda, L3BBH23_02460, L3BBH23_07000, L3BBH23_07010, fba, L3BBH23_08630, L3BBH23_27630), as in step 4 of module M00001.

Leucine biosynthesis, 2-oxoisovalerate => 2-oxoisocaproate (module M00432, complete in this genome)
1) 3-Methyl-2-oxobutanoic acid + Acetyl-CoA <=> alpha-Isopropylmalate. alpha-Isopropylmalate + CoA <=> Acetyl-CoA + 3-Methyl-2-oxobutanoic acid + H2O (R01213, EC 2.3.3.13). Catalysed by 2-isopropylmalate synthase: L3BBH23_10300.
2) alpha-Isopropylmalate => (2R,3S)-3-Isopropylmalate. alpha-Isopropylmalate <=> 2-Isopropylmaleate + H2O (R03968, EC 4.2.1.33). Catalysed by 3-isopropylmalate/(R)-2-methylmalate dehydratase large subunit: leuC (L3BBH23_10310); 3-isopropylmalate/(R)-2-methylmalate dehydratase small subunit: L3BBH23_10320. Then: (2R,3S)-3-Isopropylmalate <=> 2-Isopropylmaleate + H2O (R04001, EC 4.2.1.33). Catalysed by 3-isopropylmalate/(R)-2-methylmalate dehydratase large subunit: leuC; 3-isopropylmalate/(R)-2-methylmalate dehydratase small subunit: L3BBH23_10320.
3) (2R,3S)-3-Isopropylmalate <=> 4-Methyl-2-oxopentanoate. (2R,3S)-3-Isopropylmalate + NAD+ <=> (2S)-2-Isopropyl-3-oxosuccinate + NADH + H+ (R04426, EC 1.1.1.85). Catalysed by 3-isopropylmalate dehydrogenase: leuB (L3BBH23_10330). Then: 4-Methyl-2-oxopentanoate + CO2 <=> (2S)-2-Isopropyl-3-oxosuccinate (R01652). Non-enzymatic.

Fatty acid biosynthesis, initiation (module M00082, complete in this genome)
1) Acetyl-CoA <=> Malonyl-CoA. ATP + Acetyl-CoA + HCO3- <=> ADP + Orthophosphate + Malonyl-CoA (R00742, EC 6.4.1.2). Catalysed by acetyl-CoA carboxylase, biotin carboxylase subunit: accC (L3BBH23_21580); acetyl-CoA carboxylase carboxyl transferase subunit alpha: accA (L3BBH23_21560); acetyl-CoA carboxylase carboxyl transferase subunit beta: accD (L3BBH23_21570); acetyl-CoA carboxylase biotin carboxyl carrier protein: accB (L3BBH23_21590).
2) Malonyl-CoA <=> Malonyl-[acyl-carrier protein]. Malonyl-CoA + Acyl-carrier protein <=> CoA + Malonyl-[acyl-carrier protein] (R01626, EC 2.3.1.39). Catalysed by [acyl-carrier-protein] S-malonyltransferase: fabD (L3BBH23_21520).
3) From the substrate of step 1: Acetyl-CoA <=> Acetyl-[acyl-carrier protein]. Reaction R01624. No gene is listed for this step.
4) Acetyl-[acyl-carrier protein] + Malonyl-[acyl-carrier protein] <=> Acetoacetyl-[acp]. Reaction R04355 (fabF), as in step 1 of module M00083.
* Alternative to steps 3-4: Acetyl-CoA + Malonyl-[acyl-carrier protein] <=> Acetoacetyl-[acp]. Acetyl-CoA + Malonyl-[acyl-carrier protein] <=> Acetoacetyl-[acp] + CoA + CO2 (R10707, EC 2.3.1.180). Catalysed by 3-oxoacyl-[acyl-carrier-protein] synthase III: fabH (L3BBH23_21550).

UDP-L-FucNAc biosynthesis, UDP-GlcNAc => UDP-L-FucNAc (module M00923, complete in this genome)
1) UDP-N-acetyl-alpha-D-glucosamine <=> UDP-2-acetamido-2,6-dideoxy-beta-L-arabino-hexos-4-ulose. UDP-N-acetyl-alpha-D-glucosamine <=> UDP-2-acetamido-2,6-dideoxy-beta-L-arabino-hexos-4-ulose + H2O (R09697, EC 4.2.1.115). Catalysed by UDP-N-acetylglucosamine 4,6-dehydratase: L3BBH23_17560.
2) UDP-2-acetamido-2,6-dideoxy-beta-L-arabino-hexos-4-ulose <=> UDP-2-acetamido-2,6-dideoxy-beta-L-lyxo-4-hexulose (R12553, EC 1.1.1.367). Catalysed by UDP-2-acetamido-2,6-beta-L-arabino-hexul-4-ose reductase: L3BBH23_17550.
3) UDP-2-acetamido-2,6-dideoxy-beta-L-lyxo-4-hexulose <=> UDP-2-acetamido-2,6-dideoxy-beta-L-talose. UDP-2-acetamido-2,6-dideoxy-beta-L-lyxo-4-hexulose + NADPH + H+ <=> UDP-2-acetamido-2,6-dideoxy-beta-L-talose + NADP+ (R12552, EC 1.1.1.367). Catalysed by UDP-2-acetamido-2,6-beta-L-arabino-hexul-4-ose reductase: L3BBH23_17550.
4) UDP-2-acetamido-2,6-dideoxy-beta-L-talose <=> UDP-N-acetyl-beta-L-fucosamine (R10676, EC 5.1.3.28). Catalysed by UDP-N-acetyl-L-fucosamine synthase: L3BBH23_17540.

Proline biosynthesis, glutamate => proline (module M00015, complete in this genome)
1) L-Glutamate <=> L-Glutamyl 5-phosphate. ATP + L-Glutamate <=> ADP + L-Glutamyl 5-phosphate (R00239, EC 2.7.2.11). Catalysed by glutamate 5-kinase: proB (L3BBH23_09890).
2) L-Glutamyl 5-phosphate <=> L-Glutamate 5-semialdehyde. L-Glutamate 5-semialdehyde + Orthophosphate + NADP+ <=> L-Glutamyl 5-phosphate + NADPH + H+ (R03313, EC 1.2.1.41). Catalysed by glutamate-5-semialdehyde dehydrogenase: proA (L3BBH23_09880).
3) L-Glutamate 5-semialdehyde <=> (S)-1-Pyrroline-5-carboxylate. L-Glutamate 5-semialdehyde <=> (S)-1-Pyrroline-5-carboxylate + H2O (R03314). Non-enzymatic.
4) (S)-1-Pyrroline-5-carboxylate <=> L-Proline. L-Proline + NADP+ <=> (S)-1-Pyrroline-5-carboxylate + NADPH + H+ (R01251, EC 1.5.1.2). Catalysed by pyrroline-5-carboxylate reductase: proC (L3BBH23_26950).

Arginine biosynthesis, ornithine => arginine (module M00844, complete in this genome)
1) Carbamoyl phosphate + L-Ornithine <=> L-Citrulline. Carbamoyl phosphate + L-Ornithine <=> Orthophosphate + L-Citrulline (R01398, EC 2.1.3.3). Catalysed by ornithine carbamoyltransferase: argF (L3BBH23_12700).
2) L-Citrulline + L-Aspartate <=> N-(L-Arginino)succinate. ATP + L-Citrulline + L-Aspartate <=> AMP + Diphosphate + N-(L-Arginino)succinate (R01954, EC 6.3.4.5). Catalysed by argininosuccinate synthase: L3BBH23_12640.
3) N-(L-Arginino)succinate <=> L-Arginine + Fumarate. N-(L-Arginino)succinate <=> Fumarate + L-Arginine (R01086, EC 4.3.2.1). Catalysed by argininosuccinate lyase: argH (L3BBH23_12650).

Glycogen biosynthesis, glucose-1P => glycogen/starch (module M00854, complete in this genome)
1) D-Glucose 1-phosphate <=> UDP-glucose. Reaction R00289. No gene is listed for this step.
2) UDP-glucose <=> Amylose. Reaction R00292. No gene is listed for this step.
3) From the substrate of step 1: D-Glucose 1-phosphate <=> ADP-glucose. ATP + D-Glucose 1-phosphate <=> Diphosphate + ADP-glucose (R00948, EC 2.7.7.27). Catalysed by glucose-1-phosphate adenylyltransferase: glgD (L3BBH23_27330), glgC (L3BBH23_27340).
4) ADP-glucose <=> Amylose. ADP-glucose + Amylose <=> ADP + Amylose (R02421, EC 2.4.1.21). Catalysed by starch synthase: glgA (L3BBH23_27320).
5) Amylose <=> Starch (R02110, EC 2.4.1.18). Catalysed by 1,4-alpha-glucan branching enzyme: glgB (L3BBH23_02890).

Cysteine biosynthesis, serine => cysteine (module M00021, complete in this genome)
1) L-Serine <=> O-Acetyl-L-serine. L-Serine + Acetyl-CoA <=> O-Acetyl-L-serine + CoA (R00586, EC 2.3.1.30). Catalysed by serine O-acetyltransferase: cysE (L3BBH23_18200).
2) O-Acetyl-L-serine + Hydrogen sulfide <=> L-Cysteine. O-Acetyl-L-serine + Hydrogen sulfide <=> L-Cysteine + Acetate (R00897, EC 2.5.1.47). Catalysed by cysteine synthase: cysK (L3BBH23_18210).

Phosphate acetyltransferase-acetate kinase pathway, acetyl-CoA => acetate (module M00579, complete in this genome)
1) Acetyl-CoA <=> Acetyl phosphate. Acetyl-CoA + Orthophosphate <=> CoA + Acetyl phosphate (R00230, EC 2.3.1.8). Catalysed by phosphate acetyltransferase: pta (L3BBH23_04970), eutD (L3BBH23_27910).
2) Acetyl phosphate <=> Acetate. ATP + Acetate <=> ADP + Acetyl phosphate (R00315, EC 2.7.2.1). Catalysed by acetate kinase: ackA (L3BBH23_13040).

Glycogen degradation, glycogen => glucose-6P (module M00855, complete in this genome)
1) Starch <=> D-Glucose 1-phosphate. Starch + Orthophosphate <=> Amylose + D-Glucose 1-phosphate (R02111, EC 2.4.1.1). Catalysed by glycogen phosphorylase: malP (L3BBH23_20660), L3BBH23_26520; 4-alpha-glucanotransferase: malA (L3BBH23_20650); pullulanase: amyX (L3BBH23_26500).
2) D-Glucose 1-phosphate <=> D-Glucose 6-phosphate (R08639, EC 5.4.2.2). Catalysed by phosphoglucomutase: L3BBH23_02880.

UDP-Galf biosynthesis, UDP-Glc => UDP-Galf (module M01004, complete in this genome)
1) UDP-glucose <=> UDP-alpha-D-galactose (R00291, EC 5.1.3.2). Catalysed by UDP-glucose 4-epimerase: galE (L3BBH23_26850).
2) UDP-alpha-D-galactose <=> UDP-alpha-D-galactofuranose (R00505, EC 5.4.99.9). Catalysed by UDP-galactopyranose mutase: L3BBH23_17500, L3BBH23_23200.

Pentose phosphate pathway (Pentose phosphate cycle) (module M00004, partly present)
1) beta-D-Glucose 6-phosphate <=> D-Glucono-1,5-lactone 6-phosphate. Reaction R02736 (zwf), as in step 1 of module M00006. Alternatively: Reaction R10907 (zwf), as in step 1 of module M00006.
2) D-Glucono-1,5-lactone 6-phosphate <=> 6-Phospho-D-gluconate. Reaction R02035 (L3BBH23_13600), as in step 2 of module M00006.
3) 6-Phospho-D-gluconate <=> D-Ribulose 5-phosphate. Reaction R01528 (gndA, gnd), as in step 3 of module M00006. Alternatively: Reaction R10221 (gndA, gnd), as in step 3 of module M00006.
4) D-Ribulose 5-phosphate <=> D-Xylulose 5-phosphate (R01529, EC 5.1.3.1). Catalysed by ribulose-phosphate 3-epimerase: L3BBH23_09730.
5) From the product of step 3: D-Ribulose 5-phosphate <=> D-Ribose 5-phosphate. D-Ribose 5-phosphate <=> D-Ribulose 5-phosphate (R01056, EC 5.3.1.6). Catalysed by ribose 5-phosphate isomerase A: rpiA_1 (L3BBH23_13630), rpiA_2 (L3BBH23_25030); ribose 5-phosphate isomerase B: ywlF (L3BBH23_00660), L3BBH23_08680.
6) D-Ribose 5-phosphate + D-Xylulose 5-phosphate <=> Sedoheptulose 7-phosphate + D-Glyceraldehyde 3-phosphate. Sedoheptulose 7-phosphate + D-Glyceraldehyde 3-phosphate <=> D-Ribose 5-phosphate + D-Xylulose 5-phosphate (R01641, EC 2.2.1.1). Catalysed by transketolase: tkt_1 (L3BBH23_08720), L3BBH23_08730, L3BBH23_22140, tkt_2 (L3BBH23_22150), L3BBH23_27600, tkt_3 (L3BBH23_27610).
7) Sedoheptulose 7-phosphate + D-Glyceraldehyde 3-phosphate <=> D-Erythrose 4-phosphate + D-Fructose 6-phosphate. Reaction R08575. No gene is listed for this step.
8) D-Erythrose 4-phosphate + D-Xylulose 5-phosphate <=> D-Fructose 6-phosphate + D-Glyceraldehyde 3-phosphate. D-Fructose 6-phosphate + D-Glyceraldehyde 3-phosphate <=> D-Erythrose 4-phosphate + D-Xylulose 5-phosphate (R01067, EC 2.2.1.1). Catalysed by transketolase: tkt_1, L3BBH23_08730, L3BBH23_22140, tkt_2, L3BBH23_27600, tkt_3.
9) D-Fructose 6-phosphate <=> alpha-D-Glucose 6-phosphate. Reaction R13199 (pgi, L3BBH23_10080, L3BBH23_25290, L3BBH23_25300), as in step 2 of module M00001.
10) alpha-D-Glucose 6-phosphate <=> beta-D-Glucose 6-phosphate (R02739, EC 5.3.1.9). Catalysed by glucose-6-phosphate isomerase: pgi; glucose-6-phosphate isomerase, archaeal: L3BBH23_10080, L3BBH23_25290, L3BBH23_25300.

De novo purine biosynthesis, PRPP + glutamine => IMP (module M00048, partly present)
1) 5-Phospho-alpha-D-ribose 1-diphosphate + L-Glutamine <=> 5-Phosphoribosylamine. 5-Phosphoribosylamine + Diphosphate + L-Glutamate <=> L-Glutamine + 5-Phospho-alpha-D-ribose 1-diphosphate + H2O (R01072, EC 2.4.2.14). Catalysed by amidophosphoribosyltransferase: L3BBH23_21350.
2) 5-Phosphoribosylamine <=> 5'-Phosphoribosylglycinamide. ATP + 5-Phosphoribosylamine + Glycine <=> ADP + Orthophosphate + 5'-Phosphoribosylglycinamide (R04144, EC 6.3.4.13). Catalysed by phosphoribosylamine---glycine ligase: purD (L3BBH23_02100).
3) 5'-Phosphoribosylglycinamide <=> 5'-Phosphoribosyl-N-formylglycinamide. 10-Formyltetrahydrofolate + 5'-Phosphoribosylglycinamide <=> Tetrahydrofolate + 5'-Phosphoribosyl-N-formylglycinamide (R04325, EC 2.1.2.2). Catalysed by phosphoribosylglycinamide formyltransferase 1: purN (L3BBH23_28220).
4) 5'-Phosphoribosyl-N-formylglycinamide <=> 2-(Formamido)-N1-(5'-phosphoribosyl)acetamidine. ATP + 5'-Phosphoribosyl-N-formylglycinamide + L-Glutamine + H2O <=> ADP + Orthophosphate + 2-(Formamido)-N1-(5'-phosphoribosyl)acetamidine + L-Glutamate (R04463, EC 6.3.5.3). Catalysed by phosphoribosylformylglycinamidine synthase: purQ_purL (L3BBH23_28240).
5) 2-(Formamido)-N1-(5'-phosphoribosyl)acetamidine <=> Aminoimidazole ribotide. ATP + 2-(Formamido)-N1-(5'-phosphoribosyl)acetamidine <=> ADP + Orthophosphate + Aminoimidazole ribotide (R04208, EC 6.3.3.1). Catalysed by phosphoribosylformylglycinamidine cyclo-ligase: purM (L3BBH23_28230).
6) Aminoimidazole ribotide <=> 5-Carboxyamino-1-(5-phospho-D-ribosyl)imidazole. Reaction R07404. No gene is listed for this step.
7) 5-Carboxyamino-1-(5-phospho-D-ribosyl)imidazole <=> 1-(5-Phospho-D-ribosyl)-5-amino-4-imidazolecarboxylate (R07405, EC 5.4.99.18). Catalysed by 5-(carboxyamino)imidazole ribonucleotide mutase: purE (L3BBH23_28250).
8) 1-(5-Phospho-D-ribosyl)-5-amino-4-imidazolecarboxylate <=> 1-(5'-Phosphoribosyl)-5-amino-4-(N-succinocarboxamide)-imidazole. ATP + 1-(5-Phospho-D-ribosyl)-5-amino-4-imidazolecarboxylate + L-Aspartate <=> ADP + Orthophosphate + 1-(5'-Phosphoribosyl)-5-amino-4-(N-succinocarboxamide)-imidazole (R04591, EC 6.3.2.6). Catalysed by phosphoribosylaminoimidazole-succinocarboxamide synthase: purC (L3BBH23_14460), L3BBH23_14470.
9) 1-(5'-Phosphoribosyl)-5-amino-4-(N-succinocarboxamide)-imidazole <=> 1-(5'-Phosphoribosyl)-5-amino-4-imidazolecarboxamide. 1-(5'-Phosphoribosyl)-5-amino-4-(N-succinocarboxamide)-imidazole <=> Fumarate + 1-(5'-Phosphoribosyl)-5-amino-4-imidazolecarboxamide (R04559, EC 4.3.2.2). Catalysed by adenylosuccinate lyase: L3BBH23_14450.
10) 1-(5'-Phosphoribosyl)-5-amino-4-imidazolecarboxamide <=> 1-(5'-Phosphoribosyl)-5-formamido-4-imidazolecarboxamide. 10-Formyltetrahydrofolate + 1-(5'-Phosphoribosyl)-5-amino-4-imidazolecarboxamide <=> Tetrahydrofolate + 1-(5'-Phosphoribosyl)-5-formamido-4-imidazolecarboxamide (R04560, EC 2.1.2.3). Catalysed by phosphoribosylaminoimidazolecarboxamide formyltransferase / IMP cyclohydrolase: L3BBH23_20020, purH (L3BBH23_28210).
11) 1-(5'-Phosphoribosyl)-5-formamido-4-imidazolecarboxamide <=> IMP. IMP + H2O <=> 1-(5'-Phosphoribosyl)-5-formamido-4-imidazolecarboxamide (R01127, EC 3.5.4.10). Catalysed by phosphoribosylaminoimidazolecarboxamide formyltransferase / IMP cyclohydrolase: L3BBH23_20020, purH.

Lysine biosynthesis, succinyl-DAP pathway, aspartate => lysine (module M00016, partly present)
1) L-Aspartate <=> 4-Phospho-L-aspartate. Reaction R00480 (lysC_1, L3BBH23_05820, lysC_2), as in step 1 of module M00526.
2) 4-Phospho-L-aspartate <=> L-Aspartate 4-semialdehyde. Reaction R02291 (L3BBH23_24810), as in step 2 of module M00526.
3) L-Aspartate 4-semialdehyde <=> (2S,4S)-4-Hydroxy-2,3,4,5-tetrahydrodipicolinate. Reaction R10147 (dapA1, dapA), as in step 3 of module M00526.
4) (2S,4S)-4-Hydroxy-2,3,4,5-tetrahydrodipicolinate <=> 2,3,4,5-Tetrahydrodipicolinate. Reaction R04198 (dapB1), as in step 4 of module M00526. Alternatively: Reaction R04199 (dapB1), as in step 4 of module M00526.
5) 2,3,4,5-Tetrahydrodipicolinate <=> N-Succinyl-2-L-amino-6-oxoheptanedioate. Reaction R04365. No gene is listed for this step.
6) N-Succinyl-2-L-amino-6-oxoheptanedioate <=> N-Succinyl-LL-2,6-diaminoheptanedioate. N-Succinyl-LL-2,6-diaminoheptanedioate + 2-Oxoglutarate <=> N-Succinyl-2-L-amino-6-oxoheptanedioate + L-Glutamate (R04475, EC 2.6.1.17). Catalysed by acetylornithine/N-succinyldiaminopimelate aminotransferase: argD.
7) N-Succinyl-LL-2,6-diaminoheptanedioate <=> LL-2,6-Diaminoheptanedioate. N-Succinyl-LL-2,6-diaminoheptanedioate + H2O <=> Succinate + LL-2,6-Diaminoheptanedioate (R02734, EC 3.5.1.18). Catalysed by succinyl-diaminopimelate desuccinylase: L3BBH23_13700.
8) LL-2,6-Diaminoheptanedioate <=> meso-2,6-Diaminoheptanedioate. Reaction R02735. No gene is listed for this step.
9) meso-2,6-Diaminoheptanedioate <=> L-Lysine. Reaction R00451 (lysA), as in step 7 of module M00526.

Methionine biosynthesis, aspartate => homoserine => methionine (module M00017, partly present)
1) L-Aspartate <=> 4-Phospho-L-aspartate. Reaction R00480 (lysC_1, L3BBH23_05820, lysC_2), as in step 1 of module M00526.
2) 4-Phospho-L-aspartate <=> L-Aspartate 4-semialdehyde. Reaction R02291 (L3BBH23_24810), as in step 2 of module M00526.
3) L-Aspartate 4-semialdehyde <=> L-Homoserine. Reaction R01773 (L3BBH23_24790), as in step 3 of module M00018. Alternatively: Reaction R01775 (L3BBH23_24790), as in step 3 of module M00018.
4) L-Homoserine <=> O-Succinyl-L-homoserine. Succinyl-CoA + L-Homoserine <=> CoA + O-Succinyl-L-homoserine (R01777, EC 2.3.1.46). Catalysed by homoserine O-succinyltransferase/O-acetyltransferase: metA (L3BBH23_16510).
5) O-Succinyl-L-homoserine <=> L-Cystathionine. Reaction R03260. No gene is listed for this step.
6) From the product of step 3: L-Homoserine <=> O-Phospho-L-homoserine. Reaction R01771 (thrB), as in step 4 of module M00018.
7) O-Phospho-L-homoserine <=> L-Cystathionine. Reaction R13363. No gene is listed for this step.
8) L-Cystathionine <=> L-Homocysteine. L-Cystathionine + H2O <=> L-Homocysteine + Ammonia + Pyruvate (R01286, EC 4.4.1.13). Catalysed by cysteine-S-conjugate beta-lyase: PatB (L3BBH23_07470), malY (L3BBH23_07980).
9) L-Homocysteine <=> L-Methionine. 5-Methyltetrahydrofolate + L-Homocysteine <=> Tetrahydrofolate + L-Methionine (R00946, EC 2.1.1.13). Catalysed by 5-methyltetrahydrofolate--homocysteine methyltransferase: metH (L3BBH23_22990); methionine synthase / methylenetetrahydrofolate reductase (NADH): L3BBH23_22970.

C5 isoprenoid biosynthesis, non-mevalonate pathway (module M00096, partly present)
1) D-Glyceraldehyde 3-phosphate + Pyruvate <=> 1-Deoxy-D-xylulose 5-phosphate. Pyruvate + D-Glyceraldehyde 3-phosphate <=> 1-Deoxy-D-xylulose 5-phosphate + CO2 (R05636, EC 2.2.1.7). Catalysed by 1-deoxy-D-xylulose-5-phosphate synthase: dxs (L3BBH23_14310).
2) 1-Deoxy-D-xylulose 5-phosphate <=> 2-C-Methyl-D-erythritol 4-phosphate. 2-C-Methyl-D-erythritol 4-phosphate + NADP+ <=> 1-Deoxy-D-xylulose 5-phosphate + NADPH + H+ (R05688, EC 1.1.1.267). Catalysed by 1-deoxy-D-xylulose-5-phosphate reductoisomerase: dxr2 (L3BBH23_13520).
3) 2-C-Methyl-D-erythritol 4-phosphate <=> 4-(Cytidine 5'-diphospho)-2-C-methyl-D-erythritol. 2-C-Methyl-D-erythritol 4-phosphate + CTP <=> 4-(Cytidine 5'-diphospho)-2-C-methyl-D-erythritol + Diphosphate (R05633, EC 2.7.7.60). Catalysed by 2-C-methyl-D-erythritol 4-phosphate cytidylyltransferase: ispD (L3BBH23_27530).
4) 4-(Cytidine 5'-diphospho)-2-C-methyl-D-erythritol <=> 2-Phospho-4-(cytidine 5'-diphospho)-2-C-methyl-D-erythritol. 4-(Cytidine 5'-diphospho)-2-C-methyl-D-erythritol + ATP <=> 2-Phospho-4-(cytidine 5'-diphospho)-2-C-methyl-D-erythritol + ADP (R05634, EC 2.7.1.148). Catalysed by 4-diphosphocytidyl-2-C-methyl-D-erythritol kinase: ispE (L3BBH23_01660).
5) 2-Phospho-4-(cytidine 5'-diphospho)-2-C-methyl-D-erythritol <=> 2-C-Methyl-D-erythritol 2,4-cyclodiphosphate. 2-Phospho-4-(cytidine 5'-diphospho)-2-C-methyl-D-erythritol <=> 2-C-Methyl-D-erythritol 2,4-cyclodiphosphate + CMP (R05637, EC 4.6.1.12). Catalysed by 2-C-methyl-D-erythritol 2,4-cyclodiphosphate synthase: ispF (L3BBH23_01880).
6) 2-C-Methyl-D-erythritol 2,4-cyclodiphosphate <=> 1-Hydroxy-2-methyl-2-butenyl 4-diphosphate. 2-C-Methyl-D-erythritol 2,4-cyclodiphosphate + 2 Reduced ferredoxin <=> 1-Hydroxy-2-methyl-2-butenyl 4-diphosphate + H2O + 2 Oxidized ferredoxin (R08689, EC 1.17.7.1). Catalysed by (E)-4-hydroxy-3-methylbut-2-enyl-diphosphate synthase: ispG (L3BBH23_14750). Alternatively: 1-Hydroxy-2-methyl-2-butenyl 4-diphosphate + H2O + Oxidized flavodoxin <=> 2-C-Methyl-D-erythritol 2,4-cyclodiphosphate + Reduced flavodoxin (R10859, EC 1.17.7.3). Catalysed by (E)-4-hydroxy-3-methylbut-2-enyl-diphosphate synthase: ispG.
7) 1-Hydroxy-2-methyl-2-butenyl 4-diphosphate <=> Isopentenyl diphosphate. 1-Hydroxy-2-methyl-2-butenyl 4-diphosphate + 2 Reduced ferredoxin + 2 H+ <=> Isopentenyl diphosphate + 2 Oxidized ferredoxin + H2O (R05884, EC 1.17.7.4). Catalysed by 4-hydroxy-3-methylbut-2-en-1-yl diphosphate reductase: ispH (L3BBH23_14780).
8) Isopentenyl diphosphate <=> Dimethylallyl diphosphate. Reaction R01123. No gene is listed for this step.

De novo pyrimidine biosynthesis, glutamine (+ PRPP) => UMP (module M00051, partly present)
1) L-Glutamine <=> Carbamoyl phosphate. 2 ATP + L-Glutamine + HCO3- + H2O <=> 2 ADP + Orthophosphate + L-Glutamate + Carbamoyl phosphate (R00575, EC 6.3.5.5). Catalysed by carbamoyl-phosphate synthase large subunit: carB_1 (L3BBH23_17680), carB_2 (L3BBH23_17740); carbamoyl-phosphate synthase small subunit: carA (L3BBH23_17690), pyrAA (L3BBH23_17750).
2) Carbamoyl phosphate <=> N-Carbamoyl-L-aspartate. Carbamoyl phosphate + L-Aspartate <=> Orthophosphate + N-Carbamoyl-L-aspartate (R01397, EC 2.1.3.2). Catalysed by aspartate carbamoyltransferase catalytic subunit: pyrB (L3BBH23_17770).
3) N-Carbamoyl-L-aspartate <=> (S)-Dihydroorotate. (S)-Dihydroorotate + H2O <=> N-Carbamoyl-L-aspartate (R01993, EC 3.5.2.3). Catalysed by dihydroorotase: pyrC (L3BBH23_17760).
4) (S)-Dihydroorotate <=> Orotate. (S)-Dihydroorotate + NAD+ <=> Orotate + H+ + NADH (R01869, EC 1.3.1.14). Catalysed by dihydroorotate dehydrogenase electron transfer subunit: pyrK (L3BBH23_17730); dihydroorotate dehydrogenase (NAD+) catalytic subunit: pyrD (L3BBH23_17720).
5) Orotate + 5-Phospho-alpha-D-ribose 1-diphosphate <=> Orotidine 5'-phosphate. Orotidine 5'-phosphate + Diphosphate <=> Orotate + 5-Phospho-alpha-D-ribose 1-diphosphate (R01870, EC 2.4.2.10). Catalysed by orotate phosphoribosyltransferase: pyrE (L3BBH23_17700).
6) Orotidine 5'-phosphate <=> UMP. Orotidine 5'-phosphate <=> UMP + CO2 (R00965, EC 4.1.1.23). Catalysed by orotidine-5'-phosphate decarboxylase: pyrF (L3BBH23_17710).

Heme biosynthesis, plants and bacteria, glutamate => heme (module M00121, partly present)
1) L-Glutamate <=> L-Glutamyl-tRNA(Glu). Reaction R05578. No gene is listed for this step.
2) L-Glutamyl-tRNA(Glu) <=> (S)-4-Amino-5-oxopentanoate. L-Glutamyl-tRNA(Glu) + NADPH + H+ <=> (S)-4-Amino-5-oxopentanoate + tRNA(Glu) + NADP+ (R04109, EC 1.2.1.70). Catalysed by glutamyl-tRNA reductase: hemA (L3BBH23_05440).
3) (S)-4-Amino-5-oxopentanoate <=> 5-Aminolevulinate. 5-Aminolevulinate <=> (S)-4-Amino-5-oxopentanoate (R02272, EC 5.4.3.8). Catalysed by glutamate-1-semialdehyde 2,1-aminomutase: hemL (L3BBH23_05480).
4) 5-Aminolevulinate <=> Porphobilinogen. 2 5-Aminolevulinate <=> Porphobilinogen + 2 H2O (R00036, EC 4.2.1.24). Catalysed by porphobilinogen synthase: hemB (L3BBH23_05470).
5) Porphobilinogen <=> Hydroxymethylbilane. 4 Porphobilinogen + H2O <=> Hydroxymethylbilane + 4 Ammonia (R00084, EC 2.5.1.61). Catalysed by hydroxymethylbilane synthase: hemC (L3BBH23_05450).
6) Hydroxymethylbilane <=> Uroporphyrinogen III. Hydroxymethylbilane <=> Uroporphyrinogen III + H2O (R03165, EC 4.2.1.75). Catalysed by uroporphyrinogen III methyltransferase / synthase: cobA_hemD (L3BBH23_05460).
7) Uroporphyrinogen III <=> Coproporphyrinogen III. Reaction R03197. No gene is listed for this step.
8) Coproporphyrinogen III <=> Protoporphyrinogen IX. Reaction R03220 or R06895. No gene is listed for this step.
9) Protoporphyrinogen IX <=> Protoporphyrin. Protoporphyrinogen IX + 3 Quinone <=> Protoporphyrin + 3 Hydroquinone (R09489, EC 1.3.5.3). Catalysed by menaquinone-dependent protoporphyrinogen oxidase: L3BBH23_07820.
10) Protoporphyrin <=> Heme. Reaction R00310. No gene is listed for this step.

Pimeloyl-ACP biosynthesis, BioC-BioH pathway, malonyl-ACP => pimeloyl-ACP (module M00572, partly present)
1) Malonyl-[acyl-carrier protein] <=> Malonyl-[acp] methyl ester. Reaction R09543. No gene is listed for this step.
2) Malonyl-[acp] methyl ester <=> 3-Ketoglutaryl-[acp] methyl ester. Malonyl-[acp] methyl ester + Malonyl-[acyl-carrier protein] <=> 3-Ketoglutaryl-[acp] methyl ester + CO2 + Acyl-carrier protein (R10115, EC 2.3.1.179). Catalysed by 3-oxoacyl-[acyl-carrier-protein] synthase II: fabF.
3) 3-Ketoglutaryl-[acp] methyl ester <=> 3-Hydroxyglutaryl-[acp] methyl ester. 3-Ketoglutaryl-[acp] methyl ester + NADPH + H+ <=> 3-Hydroxyglutaryl-[acp] methyl ester + NADP+ (R10116, EC 1.1.1.100). Catalysed by 3-oxoacyl-[acyl-carrier protein] reductase: fabG.
4) 3-Hydroxyglutaryl-[acp] methyl ester <=> Enoylglutaryl-[acp] methyl ester. 3-Hydroxyglutaryl-[acp] methyl ester <=> Enoylglutaryl-[acp] methyl ester + H2O (R10117, EC 4.2.1.59). Catalysed by 3-hydroxyacyl-[acyl-carrier-protein] dehydratase: fabZ.
5) Enoylglutaryl-[acp] methyl ester <=> Glutaryl-[acp] methyl ester. Reaction R10118. No gene is listed for this step.
6) Glutaryl-[acp] methyl ester <=> 3-Ketopimeloyl-[acp] methyl ester. Glutaryl-[acp] methyl ester + Malonyl-[acyl-carrier protein] <=> 3-Ketopimeloyl-[acp] methyl ester + CO2 + Acyl-carrier protein (R10119, EC 2.3.1.179). Catalysed by 3-oxoacyl-[acyl-carrier-protein] synthase II: fabF.
7) 3-Ketopimeloyl-[acp] methyl ester <=> 3-Hydroxypimeloyl-[acp] methyl ester. 3-Ketopimeloyl-[acp] methyl ester + NADPH + H+ <=> 3-Hydroxypimeloyl-[acp] methyl ester + NADP+ (R10120, EC 1.1.1.100). Catalysed by 3-oxoacyl-[acyl-carrier protein] reductase: fabG.
8) 3-Hydroxypimeloyl-[acp] methyl ester <=> Enoylpimeloyl-[acp] methyl ester. 3-Hydroxypimeloyl-[acp] methyl ester <=> Enoylpimeloyl-[acp] methyl ester + H2O (R10121, EC 4.2.1.59). Catalysed by 3-hydroxyacyl-[acyl-carrier-protein] dehydratase: fabZ.
9) Enoylpimeloyl-[acp] methyl ester <=> Pimeloyl-[acyl-carrier protein] methyl ester. Reaction R10122. No gene is listed for this step.
10) Pimeloyl-[acyl-carrier protein] methyl ester <=> Pimeloyl-[acyl-carrier protein]. Reaction R09725. No gene is listed for this step.

UDP-MurNAc biosynthesis, Fru-6P => UDP-MurNAc (module M00995, partly present)
1) D-Fructose 6-phosphate <=> D-Glucosamine 6-phosphate. Reaction R00768. No gene is listed for this step.
2) D-Glucosamine 6-phosphate <=> alpha-D-Glucosamine 1-phosphate. alpha-D-Glucosamine 1-phosphate <=> D-Glucosamine 6-phosphate (R02060, EC 5.4.2.10). Catalysed by phosphoglucosamine mutase: glmM (L3BBH23_22730).
3) alpha-D-Glucosamine 1-phosphate <=> N-Acetyl-alpha-D-glucosamine 1-phosphate. Acetyl-CoA + alpha-D-Glucosamine 1-phosphate <=> CoA + N-Acetyl-alpha-D-glucosamine 1-phosphate (R05332, EC 2.3.1.157). Catalysed by bifunctional UDP-N-acetylglucosamine pyrophosphorylase / glucosamine-1-phosphate N-acetyltransferase: glmU (L3BBH23_28390).
4) N-Acetyl-alpha-D-glucosamine 1-phosphate <=> UDP-N-acetyl-alpha-D-glucosamine. UTP + N-Acetyl-alpha-D-glucosamine 1-phosphate <=> Diphosphate + UDP-N-acetyl-alpha-D-glucosamine (R00416, EC 2.7.7.23). Catalysed by bifunctional UDP-N-acetylglucosamine pyrophosphorylase / glucosamine-1-phosphate N-acetyltransferase: glmU.
5) UDP-N-acetyl-alpha-D-glucosamine <=> UDP-N-acetyl-3-(1-carboxyvinyl)-D-glucosamine. Phosphoenolpyruvate + UDP-N-acetyl-alpha-D-glucosamine <=> UDP-N-acetyl-3-(1-carboxyvinyl)-D-glucosamine + Orthophosphate (R00660, EC 2.5.1.7). Catalysed by UDP-N-acetylglucosamine 1-carboxyvinyltransferase: murAB (L3BBH23_02150).
6) UDP-N-acetyl-3-(1-carboxyvinyl)-D-glucosamine <=> UDP-N-acetylmuramate. UDP-N-acetylmuramate + NAD+ <=> UDP-N-acetyl-3-(1-carboxyvinyl)-D-glucosamine + NADH + H+ (R03191, EC 1.3.1.98). Catalysed by UDP-N-acetylmuramate dehydrogenase: murB1 (L3BBH23_18030). Alternatively: UDP-N-acetylmuramate + NADP+ <=> UDP-N-acetyl-3-(1-carboxyvinyl)-D-glucosamine + NADPH + H+ (R03192, EC 1.3.1.98). Catalysed by UDP-N-acetylmuramate dehydrogenase: murB1.
